One subsystem of 887929.3 (emmamglass/ProbioticsAndWomensHealth), a genome-scale metabolic model of Pseudoramibacter alactolyticus ATCC 23263: 11 reactions and 21 genes.
The model file names no subsystems; reactions are grouped by the subsystem or pathway that their identifiers have in BiGG, VMH, KEGG or MetaCyc, so a group may be only a fragment of its pathway.
Gene identifiers with a prefix, such as awo:Awo_c12650, appear to be sequence matches in KEGG and can belong to other species.

- deoxyribose-5-phosphate <=> Acetaldehyde + Glyceraldehyde3-phosphate in the cytosol. 2-Deoxy-D-Ribose-5-Phosphate Acetaldehyde-Lyase (D-Glyceraldehyde-3-Phosphate-Forming) (EC 4.1.2.4), encoded by awo:Awo_c12650 or awo:Awo_c12630 or fsl:EJO69_10245 or elm:ELI_0052 or awo:Awo_c12640.
- D-Xylulose5-phosphate + alpha-D-Ribose 5-phosphate <=> Glyceraldehyde3-phosphate + Sedoheptulose7-phosphate in the cytosol. Transketolase (EC 2.2.1.1), encoded by elm:ELI_4107 or apv:Apar_0129 or elim:B2M23_06030 or awo:Awo_c23280 or awo:Awo_c23290.
- D-Xylulose5-phosphate + D-Erythrose4-phosphate <=> Glyceraldehyde3-phosphate + 6-O-phosphonato-beta-D-fructofuranose in the cytosol. D-Fructose 6-phosphate:D-glyceraldehyde-3-phosphate glycolaldehyde transferase (EC 2.2.1.1), encoded by elm:ELI_4107 or apv:Apar_0129 or elim:B2M23_06030 or awo:Awo_c23280 or awo:Awo_c23290.
- Glyceraldehyde3-phosphate + Sedoheptulose7-phosphate <=> D-fructose-6-phosphate + D-Erythrose4-phosphate in the cytosol. Transaldolase (EC 2.2.1.2), encoded by rob:CK5_02610.
- Ribose 1-phosphate <=> alpha-D-Ribose 5-phosphate in the cytosol. Phosphoglucomutase (EC 5.4.2.2, 5.4.2.7), encoded by salx:SALLE_v1c03860 or emt:CPZ25_010905 or elm:ELI_4121.
- D-Ribose + ATP <=> ADP + H+ + ribose-5-phosphate in the cytosol. Ribokinase (EC 2.7.1.15), encoded by mbj:KQ51_01759.
- ribose-5-phosphate <=> D-Ribulose5-phosphate in the cytosol. 5-phosphoribose isomerase (EC 5.3.1.6), encoded by ehl:EHLA_0118 or pcay:FRD00_24375 or cthd:CDO33_19240.
- D-Ribulose5-phosphate <=> D-Xylulose5-phosphate in the cytosol. Erythrose-4-Phosphate Epimerase (EC 5.1.3.1), encoded by elm:ELI_0012.
- ATP + ribose-5-phosphate <=> AMP + H+ + PRPP in the cytosol. 5-phosphoribose pyrophosphorylase (EC 2.7.6.1), encoded by elm:ELI_3798.
- ADP + H+ + deoxyribose-5-phosphate <=> Thyminose + ATP in the cytosol. Deoxyribokinase (EC 2.7.1.15), encoded by mbj:KQ51_01759.
- ATP + Glycerate <=> ADP + H+ + 2-Phospho-D-glycerate in the cytosol. ATP:(R)-glycerate 2-phosphotransferase (EC 2.7.1.-, 2.7.1.165, 2.7.1.31), encoded by caer:CSV91_07250.

Genes: elm:ELI_4107, apv:Apar_0129, elim:B2M23_06030, awo:Awo_c23280, awo:Awo_c23290, awo:Awo_c12650, awo:Awo_c12630, fsl:EJO69_10245, elm:ELI_0052, awo:Awo_c12640, salx:SALLE_v1c03860, emt:CPZ25_010905, elm:ELI_4121, mbj:KQ51_01759, ehl:EHLA_0118, pcay:FRD00_24375, cthd:CDO33_19240, caer:CSV91_07250, elm:ELI_0012, elm:ELI_3798, rob:CK5_02610

Subsystem: Pentose phosphate pathway